AGORA2 Streptococcus agalactiae BSU247: Butanoate metabolism
Organism: Streptococcus agalactiae BSU247
5 reactions and 10 genes.

1. acetolactate decarboxylase (ACLDC), EC 4.1.1.5
   (S)-2-Acetolactate + H+ => (R)-Acetoin + CO2  (cytosol)
   Genes: WP_000005476.1 or SAG0099_RS119960
   MetaNetX MNXR79588

2. acetoin dehydrogenase complex (ACTNDH), EC 2.3.1.190
   (R)-Acetoin + CoA + NAD+ <=> Acetaldehyde + Acetyl-CoA + H+ + NADH  (cytosol)
   Genes: SAG0099_RS112565 and SAG0099_RS112560 and SAG0099_RS112570 and SAG0099_RS112575
   MetaNetX MNXR9077

3. R R butanediol dehydrogenase (BTDD_RR), EC 1.1.1.4
   R R 2 3 Butanediol + NAD+ <=> (R)-Acetoin + H+ + NADH  (cytosol)
   Genes: SAG0099_RS120105
   MetaNetX MNXR79587

4. acetoacetyl-CoA reductase reversible (PHPB2i)
   Acetoacetyl-CoA + H+ + NADPH => (S)-3-hydroxybutanoyl-CoA(4-) + NADP+  (cytosol)
   Genes: (WP_000153115.1 or SAG0099_RS115315) or (SAG0099_RS115315 or WP_000153115.1)

5. succinate-semialdehyde dehydrogenase (NAD), reversible (SSALxr), EC 1.2.1.16, 1.2.1.24
   H2O + NAD+ + Succinic semialdehyde <=> 2 H+ + NADH + Succinate  (cytosol)
   Genes: SAG0099_RS111350
   MetaNetX MNXR4909